Exchange and demand reactions in an organism or community that the file does not name
Subsystem of GFM_TBhypometabat9906_SEED_model (celawson87/reverseEcology), a genome-scale metabolic model of an organism or community that the file does not name. It holds 41 reactions.

Boundary reactions, extracellular_0, both ways: met-L-ala-L; L-Valine; Ala-Leu; Gly-Cys; Phosphate; Gly-Tyr; Sulfate; Spermidine; K+; Cys-Gly; ala-L-glu-L; gly-asp-L; Ala-His; Gly-Leu; ala-L-asp-L; Ala-Gln; L-Isoleucine; L-Leucine; Fe2+; Cl-; gly-glu-L; PPi; Gly-Gln; gly-asn-L; Cytosine; L-alanylglycine; Thiamin; Gly-Met; Uracil; Gly-Phe; Urea; Putrescine; ala-L-Thr-L; gly-pro-L; Allantoin; Mg; fe3; H2O; CO2; O2.

Boundary reactions, cytosol_0, both ways: Biomass.